De Novo Triacylglycerol Biosynthesis TG(14:0/20:5(5Z,8Z,11Z,14Z,17Z)/14:0) (PW169315)

Organism: Rattus norvegicus
Category: Metabolic
Propagated by homology from PW017717

Summary
A triglyceride (TG, triacylglycerol, TAG, or triacylglyceride) is an ester derived from glycerol and three fatty acids. Triglycerides are the main constituents of body fat in humans and other animals, as well as vegetable fat. They are also present in the blood to enable the bidirectional transference of adipose fat and blood glucose from the liver, and are a major component of human skin oils. (Wikipedia) De novo biosynthesis of triglycerides is also known as the phosphatidic acid pathway, and it is mainly associated with the liver and adipose tissue. All membrane-localized enzymes are coloured dark green in the image. First, dihydroxyacetone phosphate (or glycerone phosphate) from glycolysis is used by the cytosolic enzyme glycerol-3-phosphate dehydrogenase [NAD(+)] to synthesize sn-glycerol 3-phosphate. Second, the mitochondrial outer membrane enzyme glycerol-3-phosphate acyltransferase esterifies an acyl-group to the sn-1 position of sn-glycerol 3-phosphate to form 1-acyl-sn-glycerol 3-phosphate (lysophosphatidic acid or LPA). The next three steps are localized to the endoplasmic reticulum membrane. The enzyme 1-acyl-sn-glycerol-3-phosphate acyltransferase converts LPA into phosphatidic acid (1,2-diacyl-sn-glycerol 3-phosphate) by esterifying an acyl-group to the sn-2 position of the glycerol backbone. Next, magnesium-dependent phosphatidate phosphatase catalyzes the conversion of phosphatidic acid into diacylglycerol. Last, the enzyme diacylglycerol O-acyltransferase synthesizes triacylglycerol from diacylglycerol and a fatty acyl-CoA.

Reactions among these elements
1. Dihydroxyacetone phosphate + NADH => Glycerol 3-phosphate + NAD; catalysed by Glycerol-3-phosphate dehydrogenase [NAD(+)], cytoplasmic
2. Tetradecanoyl-CoA  + Glycerol 3-phosphate => Coenzyme A + LysoPA(14:0/0:0); catalysed by Glycerol-3-phosphate acyltransferase (Gpat2), glycerol-3-phosphate acyltransferase
3. LysoPA(14:0/0:0) + Eicosapentaenoyl-CoA => Coenzyme A + PA(14:0/20:5(5Z,8Z,11Z,14Z,17Z)); catalysed by 1-Acyl-sn-glycerol-3-phosphate acyltransferase
4. PA(14:0/20:5(5Z,8Z,11Z,14Z,17Z)) + Water => DG(14:0/20:5(5Z,8Z,11Z,14Z,17Z)/0:0) + Phosphate; catalysed by Phosphatidate phosphatase
5. DG(14:0/20:5(5Z,8Z,11Z,14Z,17Z)/0:0) + Tetradecanoyl-CoA  => TG(14:0/20:5(5Z,8Z,11Z,14Z,17Z)/14:0) + Coenzyme A; catalysed by Diacylglycerol O-acyltransferase

Proteins
Glycerol-3-phosphate dehydrogenase [NAD(+)], cytoplasmic (Gpd1, Q5I0F4)

Metabolites
Coenzyme A; DG(14:0/20:5(5Z,8Z,11Z,14Z,17Z)/0:0); Dihydroxyacetone phosphate; Eicosapentaenoyl-CoA; Glycerol 3-phosphate; Hydrogen Ion; LysoPA(14:0/0:0); NAD; NADH; PA(14:0/20:5(5Z,8Z,11Z,14Z,17Z)); Phosphate; Tetradecanoyl-CoA ; TG(14:0/20:5(5Z,8Z,11Z,14Z,17Z)/14:0); Water